AGORA2 Enterococcus faecalis B2391: Aminosugar metabolism
Organism: Enterococcus faecalis B2391
12 reactions and 16 genes.

reaction | equation | compartment | EC | gene rule | PMID
N-Acetylglucosamine Kinase | N-acetyl-D-glucosamine + ATP -> N-acetyl-D-glucosamine 6-phosphate(2-) + ADP + H+ | cytosol | 2.7.1.59 | - | -
N-Acetylglucosamine-6-Phosphate Deacetylase | N-acetyl-D-glucosamine 6-phosphate(2-) + H2O -> Acetate + D-Glucosamine 6-phosphate | cytosol | 3.5.1.25 | S9U_RS10525 or S9U_RS19670 | -
Glucosamine-6-Phosphate Deaminase | D-Glucosamine 6-phosphate + H2O -> D-Fructose 6-phosphate + Ammonium | cytosol | 3.5.99.6 | S9U_RS06340 or S9U_RS06265 | -
Glutamine-Fructose-6-Phosphate Transaminase | D-Fructose 6-phosphate + L-glutamine -> D-Glucosamine 6-phosphate + L-glutamate | cytosol | 2.6.1.16 | 1157356.3.2060.peg | -
N-acetylmannosamine 6-phosphate epimerase | N-acetyl-D-mannosamine 6-phosphate(2-) <-> N-acetyl-D-glucosamine 6-phosphate(2-) | cytosol | 5.1.3.9 | S9U_RS06690 | -
UDP-N-Acetylglucosamine Diphosphorylase | N-Acetyl-D-glucosamine 1-phosphate + H+ + UTP -> Diphosphate + UDP-N-acetyl-alpha-D-glucosamine(2-) | cytosol | 2.7.7.23 | 1157356.3.102_5_4.peg | -
UDP-N-acetylglucosamine 2-epimerase | UDP-N-acetyl-alpha-D-glucosamine(2-) <-> UDP-N-acetyl-D-mannosamine | cytosol | 5.1.3.14 | S9U_RS18650 | -
beta-1,4-N-acetylmannosaminyltransferase | UDP-N-acetyl-D-mannosamine + Undecaprenyl diphospho N-acetyl-glucosamine <-> N-Acetyl-beta-D-mannosaminyl-1,4-N-acetyl-D- glucosaminyldiphosphoundecaprenol + H+ + UDP | cytosol | 2.4.1.187 | S9U_RS09835 | -
UDP-N-acetyl-D-glucosamine 2-epimerase (Hydrolysis) | H2O + UDP-N-acetyl-alpha-D-glucosamine(2-) <-> N-acetyl-D-mannosamine + H+ + UDP | cytosol | 3.2.1.183, 5.1.3.14, 5.1.3.7 | S9U_RS18650 | -
UDP-N-Acetylglucosamine 4-Epimerase | UDP-N-acetyl-alpha-D-glucosamine(2-) <-> UDP-N-acetyl-D-galactosamine(2-) | cytosol | 5.1.3.7 | S9U_RS17085 or S9U_RS14600 or S9U_RS07215 or S9U_RS09340 | -
UDP-N-acetylglucosamine 1-carboxyvinyltransferase (EC 2.5.1.7) | Phosphoenolpyruvate + UDP-N-acetyl-alpha-D-glucosamine(2-) <-> phosphate + UDP-N-acetyl-3-O-(1-carboxyvinyl)-D-glucosamine | cytosol | 2.5.1.7 | S9U_RS09815 or S9U_RS16265 | -
UDPgalactopyranose mutase | UDP-D-galactose(2-) -> UDP-D-galacto-1,4-furanose | cytosol | 5.4.99.9 | S9U_RS15875 | -

Genes: S9U_RS10525, S9U_RS19670, S9U_RS06690, S9U_RS06340, S9U_RS06265, 1157356.3.2060.peg, S9U_RS09835, S9U_RS18650, S9U_RS17085, S9U_RS14600, S9U_RS07215, S9U_RS09340, S9U_RS09815, S9U_RS16265, 1157356.3.102_5_4.peg, S9U_RS15875